AGORA2 Clostridioides mangenotii TR: Glutathione metabolism
Organism: Clostridioides mangenotii TR
5 reactions and 7 genes.

1. (5-Glutamyl)-peptide:amino-acid 5-glutamyltransferase (5GLUP5T1), EC 2.3.2.2
   L-3-Cyanoalanine + L-glutamate + proton ⇌ gamma-Glutamyl-beta-cyanoalanine + Water  (cytosol)
   Genes: T473_RS0100115

2. (5-Glutamyl)-peptide:amino-acid 5-glutamyltransferase (5GLUP5T2), EC 2.3.2.2
   L-3-Cyanoalanine + L-glutamate + 2 proton → gamma-Glutamyl-3-aminopropiononitrile + Carbon dioxide + Water  (cytosol)
   Genes: T473_RS0100115

3. Alanyl Aminopeptidase (Cys-Gly) (AMPTASECG), EC 3.4.11.1, 3.4.11.2, 3.4.11.23, 3.4.13.-, 3.4.13.18
   L-cysteinylglycine + Water → L-cysteine + Glycine  (cytosol)
   Genes: (T473_RS0110000 or T473_RS0106390) or T473_RS0105885 or T473_RS0104400

4. Gamma-glutamyltransferase (GGTA), EC 2.3.2.2
   L-cysteinylglycine + L-glutamate → Reduced glutathione + Water  (cytosol)
   Genes: T473_RS0100115

5. Glutathione Peroxidase (GTHP), EC 1.11.1.9
   2 Reduced glutathione + Hydrogen peroxide → Oxidized glutathione + 2 Water  (cytosol)
   Genes: T473_RS0104045 or T473_RS0104040